Glycine, serine and threonine metabolism - Acinetobacter baumannii BJAB07104
KEGG pathway abj00260
Organism: Acinetobacter baumannii BJAB07104 (Prokaryotes > Bacteria > other Gammaproteobacteria > Acinetobacter)
The steps and any description are KEGG's general ones. This genome's genes are matched to them by orthology.
Class: Metabolism > Amino acid metabolism

[Threonine biosynthesis, aspartate => homoserine => threonine (module M00018, complete in this genome)]
1. L-Aspartate => 4-Phospho-L-aspartate. ATP + L-Aspartate <=> ADP + 4-Phospho-L-aspartate (R00480, EC 2.7.2.4). Catalysed by aspartate kinase: BJAB07104_01323.
2. 4-Phospho-L-aspartate => L-Aspartate 4-semialdehyde. L-Aspartate 4-semialdehyde + Orthophosphate + NADP+ <=> 4-Phospho-L-aspartate + NADPH + H+ (R02291, EC 1.2.1.11). Catalysed by aspartate-semialdehyde dehydrogenase: BJAB07104_00483.
3. L-Aspartate 4-semialdehyde <=> L-Homoserine. L-Homoserine + NAD+ <=> L-Aspartate 4-semialdehyde + NADH + H+ (R01773, EC 1.1.1.3). Catalysed by homoserine dehydrogenase: BJAB07104_00305, BJAB07104_02005. Alternatively: L-Homoserine + NADP+ <=> L-Aspartate 4-semialdehyde + NADPH + H+ (R01775, EC 1.1.1.3). Catalysed by homoserine dehydrogenase: BJAB07104_00305, BJAB07104_02005.
4. L-Homoserine => O-Phospho-L-homoserine. ATP + L-Homoserine <=> ADP + O-Phospho-L-homoserine (R01771, EC 2.7.1.39). Catalysed by phosphoserine / homoserine phosphotransferase: BJAB07104_03108; homoserine kinase type II: BJAB07104_03534.
5. O-Phospho-L-homoserine => L-Threonine. O-Phospho-L-homoserine + H2O <=> L-Threonine + Orthophosphate (R01466, EC 4.2.3.1). Catalysed by threonine synthase: BJAB07104_00304.

[Serine biosynthesis, glycerate-3P => serine (module M00020, complete in this genome)]
1. 3-Phospho-D-glycerate <=> 3-Phosphonooxypyruvate. 3-Phospho-D-glycerate + NAD+ <=> 3-Phosphonooxypyruvate + NADH + H+ (R01513, EC 1.1.1.95). Catalysed by D-3-phosphoglycerate dehydrogenase / 2-oxoglutarate reductase: BJAB07104_01844, BJAB07104_03441.
2. 3-Phosphonooxypyruvate <=> O-Phospho-L-serine. O-Phospho-L-serine + 2-Oxoglutarate <=> 3-Phosphonooxypyruvate + L-Glutamate (R04173, EC 2.6.1.52). Catalysed by phosphoserine aminotransferase: BJAB07104_02950.
3. O-Phospho-L-serine => L-Serine. O-Phospho-L-serine + H2O <=> L-Serine + Orthophosphate (R00582, EC 3.1.3.3). Catalysed by phosphoserine phosphatase: BJAB07104_03684; phosphoserine / homoserine phosphotransferase: BJAB07104_03108.

[Betaine biosynthesis, choline => betaine (module M00555, complete in this genome)]
1. Choline => Betaine aldehyde. Choline + Acceptor <=> Betaine aldehyde + Reduced acceptor (R01025, EC 1.1.99.1). Catalysed by choline dehydrogenase: BJAB07104_01022.
2. Betaine aldehyde => Betaine. Betaine aldehyde + NAD+ + H2O <=> Betaine + NADH + 2 H+ (R02565, EC 1.2.1.8). Catalysed by betaine-aldehyde dehydrogenase: BJAB07104_01023. Alternatively: Betaine aldehyde + NADP+ + H2O <=> Betaine + NADPH + 2 H+ (R02566, EC 1.2.1.8). Catalysed by betaine-aldehyde dehydrogenase: BJAB07104_01023.

[Further reactions]
  L-Aspartate 4-semialdehyde => L-2,4-Diaminobutanoate. L-Glutamate + L-Aspartate 4-semialdehyde <=> 2-Oxoglutarate + L-2,4-Diaminobutanoate (R06977, EC 2.6.1.76). Catalysed by diaminobutyrate-2-oxoglutarate transaminase: BJAB07104_02818.
  Glycine <=> L-Serine. 5,10-Methylenetetrahydrofolate + Glycine + H2O <=> Tetrahydrofolate + L-Serine (R00945, EC 2.1.2.1). Catalysed by glycine hydroxymethyltransferase: BJAB07104_02664.
  L-Serine => Pyruvate. L-Serine <=> Pyruvate + Ammonia (R00220, EC 4.3.1.17, 4.3.1.19). Catalysed by L-serine dehydratase: BJAB07104_01498; threonine dehydratase: BJAB07104_01712, BJAB07104_03126.
  Dihydrolipoylprotein => Lipoylprotein. Dihydrolipoylprotein + NAD+ <=> Lipoylprotein + NADH + H+ (R03815, EC 1.8.1.4). Catalysed by dihydrolipoyl dehydrogenase: BJAB07104_02013, BJAB07104_03037, BJAB07104_03273.
  L-2,4-Diaminobutanoate => 1,3-Diaminopropane. L-2,4-Diaminobutanoate <=> 1,3-Diaminopropane + CO2 (R07650, EC 4.1.1.86). Catalysed by L-2,4-diaminobutyrate decarboxylase: BJAB07104_02817.
  Aminoacetone => Methylglyoxal. Aminoacetone + H2O + Oxygen <=> Methylglyoxal + Ammonia + Hydrogen peroxide (R02529, EC 1.4.3.21). Catalysed by primary-amine oxidase: BJAB07104_01773.
  L-Allothreonine => L-2-Amino-3-oxobutanoic acid. L-Allothreonine + NADP+ <=> L-2-Amino-3-oxobutanoic acid + NADPH + H+ (R10851, EC 1.1.1.381). Catalysed by 3-hydroxy acid dehydrogenase / malonic semialdehyde reductase: BJAB07104_02879.
  L-Threonine => 2-Oxobutanoate. L-Threonine <=> 2-Oxobutanoate + Ammonia (R00996, EC 4.3.1.19). Catalysed by threonine dehydratase: BJAB07104_01712, BJAB07104_03126.
  L-Serine <=> D-Serine (R00589, EC 5.1.1.10). Catalysed by amino-acid racemase: BJAB07104_02561.
  D-Serine <=> Pyruvate. D-Serine <=> Pyruvate + Ammonia (R00221, EC 4.3.1.18). Catalysed by D-serine dehydratase: BJAB07104_01071.
  L-Serine => Phosphatidylserine. CDP-diacylglycerol + L-Serine <=> CMP + Phosphatidylserine (R01800, EC 2.7.8.8). Catalysed by CDP-diacylglycerol---serine O-phosphatidyltransferase: BJAB07104_03305.
  L-Serine => L-Tryptophan. L-Serine + Indoleglycerol phosphate <=> L-Tryptophan + D-Glyceraldehyde 3-phosphate + H2O (R02722, EC 4.2.1.20). Catalysed by tryptophan synthase alpha chain: BJAB07104_03205; tryptophan synthase beta chain: BJAB07104_02023, BJAB07104_03211.
  D-Glycerate <=> Hydroxypyruvate. D-Glycerate + NAD+ <=> Hydroxypyruvate + NADH + H+ (R01388, EC 1.1.1.81). Catalysed by glyoxylate/hydroxypyruvate/2-ketogluconate reductase: BJAB07104_02606.
  D-Glycerate <=> Hydroxypyruvate. D-Glycerate + NADP+ <=> Hydroxypyruvate + NADPH + H+ (R01392, EC 1.1.1.79, 1.1.1.81). Catalysed by glyoxylate/hydroxypyruvate/2-ketogluconate reductase: BJAB07104_02606.
  D-Glycerate => 2-Phospho-D-glycerate. D-Glycerate + ATP <=> 2-Phospho-D-glycerate + ADP (R08572, EC 2.7.1.165). Catalysed by glycerate 2-kinase: BJAB07104_02978.
  2-Phospho-D-glycerate <=> 3-Phospho-D-glycerate (R01518, EC 5.4.2.12). Catalysed by 2,3-bisphosphoglycerate-independent phosphoglycerate mutase: BJAB07104_00298.

[Other genes on the map]
  BJAB07104_02175: Glycine cleavage system H protein (lipoate-binding) [K02437]

[Modules complete in this genome]
  Serine biosynthesis, glycerate-3P => serine (M00020)
  Threonine biosynthesis, aspartate => homoserine => threonine (M00018)
  Betaine biosynthesis, choline => betaine (M00555)
